phospholipid biosynthesis CL(14:0/15:0cyclo/14:0/17:0cycw7c)

Organism: Pseudomonas aeruginosa PAO1
Source: PAMDB

Proteins
Glycerol-3-phosphate acyltransferase (plsB, PA3673); Phosphatidylserine decarboxylase proenzyme (psd, PA4957)

Metabolites
Coenzyme A; Phosphate; Dihydroxyacetone phosphate; L-Serine; Carbon dioxide; Water; NADP; NADPH; Pyrophosphate; Hydrogen Ion; Cytidine triphosphate; Cytidine monophosphate; Glycerol 3-phosphate; Stearoyl-CoA; Ethanolamine